# Alanine, aspartate and glutamate metabolism - Methylorubrum extorquens PA1
KEGG pathway mex00250
Organism: Methylorubrum extorquens PA1 (Prokaryotes > Bacteria > Alphaproteobacteria > Methylorubrum)
Genes are placed on KEGG's reference pathway by orthology. The organism may not use every step.
Class: 09100 Metabolism > 09105 Amino acid metabolism

[GABA (gamma-Aminobutyrate) shunt (module M00027, partly present)]
1) L-Glutamate => 4-Aminobutanoate. Reaction R00261. No gene is listed for this step.
2) 4-Aminobutanoate <=> Succinate semialdehyde. 4-Aminobutanoate + Pyruvate <=> Succinate semialdehyde + L-Alanine (R10178, EC 2.6.1.96). Catalysed by 4-aminobutyrate---pyruvate transaminase: Mext_2908.
3) Succinate semialdehyde => Succinate. Succinate semialdehyde + NAD+ + H2O <=> Succinate + NADH + H+ (R00713, EC 1.2.1.16). Catalysed by succinate-semialdehyde dehydrogenase / glutarate-semialdehyde dehydrogenase: Mext_4206. Alternatively: Succinate semialdehyde + NADP+ + H2O <=> Succinate + NADPH + H+ (R00714, EC 1.2.1.16, 1.2.1.79). Catalysed by succinate-semialdehyde dehydrogenase / glutarate-semialdehyde dehydrogenase: Mext_4206.

[Further reactions]
- L-Glutamate <=> Ammonia + 2-Oxoglutarate. L-Glutamate + NADP+ + H2O <=> 2-Oxoglutarate + Ammonia + NADPH + H+ (R00248, EC 1.4.1.13). Catalysed by glutamate synthase (NADPH) large chain: Mext_3266; glutamate synthase (NADPH) small chain: Mext_3267.
- L-Glutamine + 2-Oxoglutarate => L-Glutamate. 2 L-Glutamate + NADP+ <=> L-Glutamine + 2-Oxoglutarate + NADPH + H+ (R00114, EC 1.4.1.13). Catalysed by glutamate synthase (NADPH) large chain: Mext_3266; glutamate synthase (NADPH) small chain: Mext_3267.
- L-Glutamate => L-Glutamine. ATP + L-Glutamate + Ammonia <=> ADP + Orthophosphate + L-Glutamine (R00253, EC 6.3.1.2). Catalysed by glutamine synthetase: Mext_2377, Mext_2376, Mext_3726.
- L-Glutamine => Ammonia + L-Glutamate. L-Glutamine + H2O <=> L-Glutamate + Ammonia (R00256, EC 3.5.1.2, 6.3.5.5). Catalysed by glutaminase: Mext_2375; carbamoyl-phosphate synthase large subunit: Mext_1088; carbamoyl-phosphate synthase small subunit: Mext_0615; phosphoribosylformylglycinamidine synthase subunit PurQ / glutaminase: Mext_0599.
- L-Glutamine => Carbamoyl phosphate. 2 ATP + L-Glutamine + HCO3- + H2O <=> 2 ADP + Orthophosphate + L-Glutamate + Carbamoyl phosphate (R00575, EC 6.3.5.5). Catalysed by carbamoyl-phosphate synthase large subunit: Mext_1088; carbamoyl-phosphate synthase small subunit: Mext_0615.
- L-Glutamine => D-Glucosamine 6-phosphate. L-Glutamine + D-Fructose 6-phosphate <=> L-Glutamate + D-Glucosamine 6-phosphate (R00768, EC 2.6.1.16). Catalysed by glutamine---fructose-6-phosphate transaminase (isomerizing): Mext_4157, Mext_4326.
- L-Glutamine => 5-Phosphoribosylamine. 5-Phosphoribosylamine + Diphosphate + L-Glutamate <=> L-Glutamine + 5-Phospho-alpha-D-ribose 1-diphosphate + H2O (R01072, EC 2.4.2.14). Catalysed by amidophosphoribosyltransferase: Mext_3932.
- (S)-1-Pyrroline-5-carboxylate <=> L-Glutamate. (S)-1-Pyrroline-5-carboxylate + NAD+ + 2 H2O <=> L-Glutamate + NADH + H+ (R00707, EC 1.2.1.88). Catalysed by RHH-type transcriptional regulator, proline utilization regulon repressor / proline dehydrogenase / delta 1-pyrroline-5-carboxylate dehydrogenase: Mext_0319.
- (S)-1-Pyrroline-5-carboxylate <=> L-Glutamate. (S)-1-Pyrroline-5-carboxylate + NADP+ + 2 H2O <=> L-Glutamate + NADPH + H+ (R00708, EC 1.2.1.88). Catalysed by RHH-type transcriptional regulator, proline utilization regulon repressor / proline dehydrogenase / delta 1-pyrroline-5-carboxylate dehydrogenase: Mext_0319.
- L-Alanine => Pyruvate. L-Alanine + Glyoxylate <=> Pyruvate + Glycine (R00369, EC 2.6.1.44). Catalysed by alanine-glyoxylate transaminase / serine-glyoxylate transaminase / serine-pyruvate transaminase: Mext_1795, Mext_4200.
- L-Aspartate <=> Oxaloacetate. L-Aspartate + 2-Oxoglutarate <=> Oxaloacetate + L-Glutamate (R00355, EC 2.6.1.1). Catalysed by aspartate aminotransferase: Mext_2070, Mext_2582.
- L-Aspartate => Oxaloacetate. L-Aspartate + H2O + Oxygen <=> Oxaloacetate + Ammonia + Hydrogen peroxide (R00357, EC 1.4.3.16). Catalysed by L-aspartate oxidase: Mext_2645.
- L-Asparagine => L-Aspartate. L-Asparagine + H2O <=> L-Aspartate + Ammonia (R00485, EC 3.5.1.1). Catalysed by L-asparaginase: Mext_4329, Mext_0900.
- L-Aspartate => Fumarate. L-Aspartate <=> Fumarate + Ammonia (R00490, EC 4.3.1.1). Catalysed by aspartate ammonia-lyase: Mext_3958.
- L-Aspartate <=> L-Asparagine. ATP + L-Aspartate + L-Glutamine + H2O <=> AMP + Diphosphate + L-Asparagine + L-Glutamate (R00578, EC 6.3.5.4). Catalysed by asparagine synthase (glutamine-hydrolysing): Mext_3554, Mext_4868.
- L-Aspartate => N6-(1,2-Dicarboxyethyl)-AMP. GTP + IMP + L-Aspartate <=> GDP + Orthophosphate + N6-(1,2-Dicarboxyethyl)-AMP (R01135, EC 6.3.4.4). Catalysed by adenylosuccinate synthase: Mext_0999.
- N6-(1,2-Dicarboxyethyl)-AMP => Fumarate. N6-(1,2-Dicarboxyethyl)-AMP <=> Fumarate + AMP (R01083, EC 4.3.2.2). Catalysed by adenylosuccinate lyase: Mext_0996.
- L-Aspartate => N-Carbamoyl-L-aspartate. Carbamoyl phosphate + L-Aspartate <=> Orthophosphate + N-Carbamoyl-L-aspartate (R01397, EC 2.1.3.2). Catalysed by aspartate carbamoyltransferase catalytic subunit: Mext_3312.
- L-Aspartate => N-(L-Arginino)succinate. ATP + L-Citrulline + L-Aspartate <=> AMP + Diphosphate + N-(L-Arginino)succinate (R01954, EC 6.3.4.5). Catalysed by argininosuccinate synthase: Mext_2293.
- N-(L-Arginino)succinate => Fumarate. N-(L-Arginino)succinate <=> Fumarate + L-Arginine (R01086, EC 4.3.2.1). Catalysed by argininosuccinate lyase: Mext_3289.

[Compounds on the reference map, across all species]
Ammonia; Pyruvate; L-Glutamate; 2-Oxoglutarate; Oxaloacetate; L-Alanine; Succinate; L-Aspartate; L-Glutamine; Fumarate; L-Asparagine; Citrate; Carbamoyl phosphate; Succinate semialdehyde; 4-Aminobutanoate; D-Glucosamine 6-phosphate; D-Aspartate; N-Carbamoyl-L-aspartate; 2-Oxoglutaramate; N-Acetyl-L-aspartate; 2-Oxosuccinamate; 5-Phosphoribosylamine; N-(L-Arginino)succinate; N6-(1,2-Dicarboxyethyl)-AMP; (S)-1-Pyrroline-5-carboxylate; N-Acetylaspartylglutamate; beta-Citryl-L-glutamate; N-Acetylaspartylglutamylglutamate
